A KEGG organism pathway
Organism: Asterias amurensis (Northern Pacific seastar) (Eukaryotes > Animals > other Deuterostomes > Echinoderms)
Derived from the reference map by orthology, which does not show that the pathway is active here.
Only part of this genome's gene assignments is listed here.

Reactions
epsilon-Caprolactone => 6-Hydroxyhexanoic acid. epsilon-Caprolactone + H2O <=> 6-Hydroxyhexanoic acid (R03751, EC 3.1.1.17). Catalysed by gluconolactonase: 139948469.
1-Hydroxymethylnaphthalene => 1-Naphthaldehyde. 1-Hydroxymethylnaphthalene + NAD+ <=> 1-Naphthaldehyde + NADH + H+ (R06917, EC 1.1.1.1). Catalysed by S-(hydroxymethyl)glutathione dehydrogenase / alcohol dehydrogenase: 139952984.
(2-Naphthyl)methanol => 2-Naphthaldehyde. (2-Naphthyl)methanol + NAD+ <=> 2-Naphthaldehyde + NADH + H+ (R06927, EC 1.1.1.1). Catalysed by S-(hydroxymethyl)glutathione dehydrogenase / alcohol dehydrogenase: 139952984.

Name of this pathway: Degradation of aromatic compounds - Asterias amurensis (Northern Pacific seastar)
KEGG pathway aamu01220
Class: Pathway map

Microorganisms are known to be capable of degrading diverse chemical substances including man-made chemicals in the environment that are mostly aromatic compounds. This diagram illustrates combination patterns of reaction modules for biodegradation of aromatic compounds, consisting of three main types of ring dihydroxylation modules, followed by meta- or ortho-cleavage modules, together with an optional preprocessing module for converting methyl group to carboxyl group on the aromatic ring.
